Draft network merged draft: Lipids
Organism: Ralstonia pseudosolanacearum GMI1000
7 reactions.
The model file names no subsystems; reactions are grouped by the subsystem or pathway that their identifiers have in BiGG, VMH, KEGG or MetaCyc, so a group may be only a fragment of its pathway.

1. Phosphatidate cytidylyltransferase (PHCYT_BS)
   H+ + 0.01 1 2 diacyl sn glycerol 3 phosphate C3436H6572O800P100 + CTP C9H12N3O14P3 → 0.01 CDPdiacylglycerol B subtilis C4336H7772N300O1500P200 + Diphosphate  (cytosol)

2. CDPdiacylglycerolsn glycerol 3 phosphate 3 phosphatidyltransferase (CDGPT_BS)
   0.01 CDPdiacylglycerol B subtilis C4336H7772N300O1500P200 + Glycerol 3-phosphate → CMP C9H12N3O8P + 0.01 Phosphatidylglycerophosphate B subtilis C3736H7172O1300P200 + H+  (cytosol)

3. Di trans poly cis Decaprenyl diphosphateisopentenyl diphosphate undecaprenylcistransferase (IPDPUPT)
   7 Isopentenyl diphosphate + Trans,trans,cis-Geranylgeranyl diphosphate → 7 Diphosphate + Di trans poly cis Undecaprenyl diphosphate C55H89O7P2  (cytosol)

4. B-ketoacyl synthetase (n-C14:0) (KAS2), EC 2.3.1.41
   17 H+ + Acetyl-CoA + 12 NADPH + 6 Malonyl CoA C24H33N7O19P3S → 12 NADP+ + 6 CO2 + 5 H2O + 7 CoA + Tetradecanoate (n-C14:0)  (cytosol)

5. Lysylphosphatidylglycerol synthesis (LYSLG_BS)
   ATP C10H12N5O13P3 + 0.01 Phosphatidylglycerol B subtils C3736H7272O1000P100 + L-Lysine → AMP C10H12N5O7P + H+ + 0.01 Lysylphophatidylglycerol C4336H8572N200O1100P100 + Diphosphate  (cytosol)

6. Cardiolipin synthase (CLPNS2_BS)
   0.02 Phosphatidylglycerol B subtils C3736H7272O1000P100 → Glycerol + 0.01 Cardiolipin B subtilis C7172H13744O1700P200  (cytosol)

7. Acyl-CoA dehydrogenase (hexadecanoyl-CoA) (ACOAD7)
   NAD+ + Palmitoyl-CoA (n-C16:0CoA) → Trans-Hexadec-2-enoyl-CoA + H+ + NADH  (cytosol)